One subsystem of B_fragilis_NCTC9343 (cumbof/muODE), a genome-scale metabolic model of an organism or community that the file does not name: 19 reactions and 4 genes.

reaction | equation | compartment | EC | gene rule | PMID
Phenyllactate:NAD+ oxidoreductase | NAD + PLCT ⇌ H+ + NADH + Phenylpyruvate | cytosol | 1.1.1.110 | NC_003228_3_1307 | -
L-Phenylalanine:2-oxoglutarate aminotransferase | 2-Oxoglutarate + L-Phenylalanine ⇌ L-Glutamate + Phenylpyruvate | cytosol | 2.6.1.1, 2.6.1.57, 2.6.1.27 | NC_003228_3_1364 or NC_003228_3_3791 or NC_003228_3_518 | -
L-Aspartate:2-oxoglutarate aminotransferase | 2-Oxoglutarate + L-Aspartate ⇌ Oxaloacetate + L-Glutamate | cytosol | 2.6.1.1, 2.6.1.57, 2.6.1.27 | NC_003228_3_1364 or NC_003228_3_3791 or NC_003228_3_518 | -
L-Tryptophan:2-oxoglutarate aminotransferase | 2-Oxoglutarate + L-Tryptophan ⇌ L-Glutamate + Indolepyruvate | cytosol | 2.6.1.1, 2.6.1.57, 2.6.1.27 | NC_003228_3_1364 or NC_003228_3_3791 or NC_003228_3_518 | -
L-Tyrosine:2-oxoglutarate aminotransferase | 2-Oxoglutarate + L-Tyrosine ⇌ L-Glutamate + p-hydroxyphenylpyruvate | cytosol | 2.6.1.1, 2.6.1.57, 2.6.1.27 | NC_003228_3_1364 or NC_003228_3_3791 or NC_003228_3_518 | -
L-Cysteine:2-oxoglutarate aminotransferase | 2-Oxoglutarate + L-Cysteine ⇌ L-Glutamate + Mercaptopyruvate | cytosol | 2.6.1.1, 2.6.1.57, 2.6.1.27 | NC_003228_3_1364 or NC_003228_3_3791 or NC_003228_3_518 | -
L-Cysteate:2-oxoglutarate aminotransferase | 2-Oxoglutarate + L-Cysteate ⇌ L-Glutamate + 3-Sulfopyruvate | cytosol | 2.6.1.1, 2.6.1.57, 2.6.1.27 | NC_003228_3_1364 or NC_003228_3_3791 or NC_003228_3_518 | -
3-Sulfino-L-alanine:2-oxoglutarate aminotransferase | 2-Oxoglutarate + 3-Sulfinoalanine ⇌ L-Glutamate + 3-Sulfinopyruvate | cytosol | 2.6.1.1, 2.6.1.57, 2.6.1.27 | NC_003228_3_1364 or NC_003228_3_3791 or NC_003228_3_518 | -
5-Hydroxy-L-tryptophan:2-oxoglutarate aminotransferase | 2-Oxoglutarate + 5-Hydroxy-L-tryptophan ⇌ L-Glutamate + 5-Hydroxyindolepyruvate | cytosol | 2.6.1.1, 2.6.1.57, 2.6.1.27 | NC_003228_3_1364 or NC_003228_3_3791 or NC_003228_3_518 | -
2-keto-4-methylthiobutyrate transamination | L-Glutamate + 4-methylthio 2-oxobutyrate ⇌ L-Methionine + 2-Oxoglutarate | cytosol | 2.6.1.1, 2.6.1.57, 2.6.1.27 | NC_003228_3_1364 or NC_003228_3_3791 or NC_003228_3_518 | -
L-erythro-4-Hydroxyglutamate:2-oxoglutarate aminotransferase | 2-Oxoglutarate + (2S,4R)-2-amino-4-hydroxypentanedioate ⇌ L-Glutamate + (2R)-2-hydroxy-4-oxopentanedioate | cytosol | 2.6.1.1, 2.6.1.57, 2.6.1.27 | NC_003228_3_1364 or NC_003228_3_3791 or NC_003228_3_518 | -
methionine aminotransferase | L-Tyrosine + 4-methylthio 2-oxobutyrate ⇌ L-Methionine + p-hydroxyphenylpyruvate | cytosol | 2.6.1.1, 2.6.1.57, 2.6.1.5, 2.6.1.27 | NC_003228_3_1364 or NC_003228_3_3791 or NC_003228_3_518 | -
4-hydroxyphenyllactate:NAD+ oxidoreductase | NAD + HPL ⇌ H+ + NADH + p-hydroxyphenylpyruvate | cytosol | 1.1.1.110 | NC_003228_3_1307 | -
(R)-3-(4-hydroxyphenyl)lactate:NAD+ 2-oxidoreductase | NAD + (R)-3-(4-Hydroxyphenyl)lactate ⇌ H+ + NADH + p-hydroxyphenylpyruvate | cytosol | 1.1.1.110 | NC_003228_3_1307 | -
4-Hydroxyphenyllactate:NADP+ oxidoreductase | NADP + HPL ⇌ H+ + NADPH + p-hydroxyphenylpyruvate | cytosol | 1.1.1.110 | NC_003228_3_1307 | -
(R)-3-(4-hydroxyphenyl)lactate:NADP+ 2-oxidoreductase | NADP + (R)-3-(4-Hydroxyphenyl)lactate ⇌ H+ + NADPH + p-hydroxyphenylpyruvate | cytosol | 1.1.1.110 | NC_003228_3_1307 | -
Indolelactate:NAD+ oxidoreductase | NAD + Indolelactate ⇌ H+ + NADH + Indolepyruvate | cytosol | 1.1.1.110 | NC_003228_3_1307 | -
L-arogenate:2-oxoglutarate aminotransferase | Oxaloacetate + Pretyrosine ⇌ L-Aspartate + Prephenate | cytosol | 2.6.1.1, 2.6.1.57, 2.6.1.27 | NC_003228_3_1364 or NC_003228_3_3791 or NC_003228_3_518 | -
Phenyllactate:NADP+ oxidoreductase | NADP + PLCT ⇌ H+ + NADPH + Phenylpyruvate | cytosol | 1.1.1.110 | NC_003228_3_1307 | -

Genes: NC_003228_3_1364, NC_003228_3_3791, NC_003228_3_518, NC_003228_3_1307

Subsystem: L-tyrosine degradation V (Stickland reaction)